Organism: Homo sapiens
Category: Metabolic

## Summary
A triglyceride (TG, triacylglycerol, TAG, or triacylglyceride) is an ester derived from glycerol and three fatty acids. Triglycerides are the main constituents of body fat in humans and other animals, as well as vegetable fat. They are also present in the blood to enable the bidirectional transference of adipose fat and blood glucose from the liver, and are a major component of human skin oils. (Wikipedia) De novo biosynthesis of triglycerides is also known as the phosphatidic acid pathway, and it is mainly associated with the liver and adipose tissue. All membrane-localized enzymes are coloured dark green in the image. First, dihydroxyacetone phosphate (or glycerone phosphate) from glycolysis is used by the cytosolic enzyme glycerol-3-phosphate dehydrogenase [NAD(+)] to synthesize sn-glycerol 3-phosphate. Second, the mitochondrial outer membrane enzyme glycerol-3-phosphate acyltransferase esterifies an acyl-group to the sn-1 position of sn-glycerol 3-phosphate to form 1-acyl-sn-glycerol 3-phosphate (lysophosphatidic acid or LPA). The next three steps are localized to the endoplasmic reticulum membrane. The enzyme 1-acyl-sn-glycerol-3-phosphate acyltransferase converts LPA into phosphatidic acid (1,2-diacyl-sn-glycerol 3-phosphate) by esterifying an acyl-group to the sn-2 position of the glycerol backbone. Next, magnesium-dependent phosphatidate phosphatase catalyzes the conversion of phosphatidic acid into diacylglycerol. Last, the enzyme diacylglycerol O-acyltransferase synthesizes triacylglycerol from diacylglycerol and a fatty acyl-CoA.

## Proteins
1-acyl-sn-glycerol-3-phosphate acyltransferase alpha (AGPAT1, Q99943); Diacylglycerol O-acyltransferase 1 (DGAT1, O75907); Glycerol-3-phosphate acyltransferase 1, mitochondrial (GPAM, Q9HCL2); Glycerol-3-phosphate dehydrogenase [NAD(+)], cytoplasmic (GPD1, P21695); Phosphatidate phosphatase LPIN1 (LPIN1, Q14693)

## Metabolites
Coenzyme A; DG(8:0/16:0/0:0); Dihydroxyacetone phosphate; Glycerol 3-phosphate; Hydrogen Ion; LPA(8:0/0:0); Lauroyl-CoA; NAD; NADH; Octanoyl-CoA; PA(8:0/16:0); Palmityl-CoA; Phosphate; TG(8:0/16:0/12:0); Water

## Reactions and transport
1. NADH + Dihydroxyacetone phosphate + Hydrogen Ion => NAD + Glycerol 3-phosphate; catalysed by Glycerol-3-phosphate dehydrogenase [NAD(+)], cytoplasmic (GPD1)
2. Octanoyl-CoA + Glycerol 3-phosphate => Coenzyme A + LPA(8:0/0:0); catalysed by Glycerol-3-phosphate acyltransferase 1, mitochondrial (GPAM)
3. LPA(8:0/0:0) + Palmityl-CoA => Coenzyme A + PA(8:0/16:0); catalysed by 1-acyl-sn-glycerol-3-phosphate acyltransferase alpha (AGPAT1)
4. Water + PA(8:0/16:0) => DG(8:0/16:0/0:0) + Phosphate; catalysed by Phosphatidate phosphatase LPIN1 (LPIN1)
5. Lauroyl-CoA + DG(8:0/16:0/0:0) => Coenzyme A + TG(8:0/16:0/12:0); catalysed by Diacylglycerol O-acyltransferase 1 (DGAT1)

## Linked pathways
Glycolysis via Dihydroxyacetone phosphate

## References
PMID 18238778, PMID 21873652, PMID 16214399, PMID 8944226, PMID 24549054, PMID 7772607, PMID 14702039, PMID 17974005

Pathway: De Novo Triacylglycerol Biosynthesis TG(8:0/16:0/12:0) (SMP0026741, PW027616)